Unassigned in Staphylococcus aureus M0513
Subsystem of AGORA2 Staphylococcus aureus M0513, a genome-scale metabolic model of Staphylococcus aureus M0513, version 2.01. It holds 5 reactions and 4 genes.

reaction | equation | compartment | EC | gene rule | PMID
Propanoate:CoA ligase (AMP-forming) irreversible | ATP + proton + Propionate -> Propinol adenylate + Diphosphate | cytosol | - | UIG_RS17450 | -
Propinol Adenylate:Coa Ligase (AMP-Forming) Ec:6.2.1.17 Ec:6.2.1.1 | Propinol adenylate + Coenzyme A <-> AMP + proton + Propanoyl-CoA | cytosol | 6.2.1.17 | UIG_RS17450 | -
ATP:(R)-Glycerate 3-Phosphotransferase Ec:2.7.1.31 | ATP + D-glycerate -> 3-Phospho-D-glycerate + ADP + proton | cytosol | 2.7.1.31 | UIG_RS13765 or UIG_RS08745 | -
Isocitrate:NADP+ Oxidoreductase (Decarboxylating) Ec:1.1.1.42 | Isocitrate + Nicotinamide adenine dinucleotide phosphate <-> oxalatosuccinate(3-) + proton + Nicotinamide adenine dinucleotide phosphate - reduced | cytosol | 1.1.1.42 | UIG_RS17635 | -
Oxalosuccinate:NADP+ Oxidoreductase (Decarboxylating) Ec:1.1.1.42 | oxalatosuccinate(3-) + proton -> 2-Oxoglutarate + Carbon dioxide | cytosol | 1.1.1.42 | UIG_RS17635 | -